Sesquiterpenoid and triterpenoid biosynthesis in Rhodothermus marinus (strain ATCC 43812 / DSM 4252 / R-10)
Subsystem of Path2Models BMID000000140351, a genome-scale metabolic model of Rhodothermus marinus (strain ATCC 43812 / DSM 4252 / R-10). It holds 2 reactions and 2 genes.
The model assigns no subsystems; reactions are grouped by the KEGG pathway of their KEGG reaction, so a group may be only a fragment of its pathway. Arrows are two-way because the pipeline did not curate directions.

- 2 Farnesyl diphosphate ⇌ diphosphate(3-) + presqualene diphosphate in the intracellular. farnesyl-diphosphate:farnesyl-diphosphate farnesyltransferase (EC 2.5.1.-, 2.5.1.103, 2.5.1.21, 2.5.1.96), encoded by MetaCyc_GJJ8_1296_MONOMER or MetaCyc_GJJ8_1634_MONOMER. KEGG R00702.
- H(+) + presqualene diphosphate + NADPH ⇌ diphosphate(3-) + squalene + NADP(+) in the intracellular. presqualene-diphosphate diphosphate-lyase (reducing, squalene-forming) (EC 1.3.1.-, 1.3.1.96, 2.5.1.21), encoded by MetaCyc_GJJ8_1296_MONOMER or MetaCyc_GJJ8_1634_MONOMER. KEGG R02872.